One subsystem of Path2Models BMID000000140657, a genome-scale metabolic model of Aeromonas veronii (strain B565): 5 reactions and 13 genes.
The model assigns no subsystems; reactions are grouped by the KEGG pathway of their KEGG reaction, so a group may be only a fragment of its pathway. Arrows are two-way because the pipeline did not curate directions.

1. (S)-3-Hydroxybutanoyl-CoA hydro-lyase, EC 4.2.1.-, 4.2.1.116, 4.2.1.17, 4.2.1.55
   H2O + crotonoyl-CoA(4-) ⇌ (S)-3-hydroxybutanoyl-CoA(4-)  (intracellular)
   Genes: B565_2037 or B565_3934 or MetaCyc_GHKF_604_MONOMER or MetaCyc_GHKF_2254_MONOMER or MetaCyc_GHKF_2255_MONOMER or MetaCyc_GHKF_2259_MONOMER or MetaCyc_GHKF_2281_MONOMER

2. 4-Nitrophenyl phosphate phosphohydrolase, EC 3.1.3.1, 3.1.3.2, 3.1.3.41
   H2O + 4-nitrophenyl phosphate ⇌ H(+) + 4-nitrophenolate + phosphate  (intracellular)
   Genes: B565_2557 or B565_2558 or B565_3641

3. Benzoyl phosphate phosphohydrolase, EC 3.6.1.7
   H2O + Benzoyl phosphate ⇌ 2 H(+) + benzoate + phosphate  (intracellular)
   Genes: B565_1896

4. Acylamide aminohydrolase, EC 3.5.1.13, 3.5.1.4, 3.5.5.1
   H2O + benzamide ⇌ NH4(+) + benzoate  (intracellular)
   Genes: B565_0730

5. benzoate:CoA ligase (AMP-forming), EC 6.2.1.25
   diphosphate(3-) + AMP + benzoyl-CoA ⇌ CoA + benzoate + ATP  (intracellular)
   Genes: MetaCyc_GHKF_1957_MONOMER

Subsystem: Aminobenzoate degradation